One subsystem of mutant_pgi (IdunBurgos/SteadierCom-Case-Studies), a genome-scale metabolic model of an organism or community that the file does not name: 276 reactions and 9 genes (part 2 of 2).
The model file names no subsystems; reactions are grouped by the subsystem or pathway that their identifiers have in BiGG, VMH, KEGG or MetaCyc, so a group may be only a fragment of its pathway.

139. L-methionine transport via diffusion (extracellular to periplasm)
   L-Methionine [extracellular space] <=> L-Methionine [periplasm]
   Genes: phoE or ompF or ompN or ompC

140. Mannitol transport via diffusion (extracellular to periplasm)
   D-Mannitol [extracellular space] <=> D-Mannitol [periplasm]
   Genes: ompN or ompC or phoE or ompF

141. Glucose 6-phosphate transport via diffusion (extracellular to periplasm)
   D-Glucose 6-phosphate [extracellular space] <=> D-Glucose 6-phosphate [periplasm]
   Genes: phoE or ompF or ompN or ompC

142. Sodium transport via diffusion (extracellular to periplasm)
   Sodium [extracellular space] <=> Sodium [periplasm]
   Genes: phoE or ompF or ompN or ompC

143. Molybdate transport via diffusion (extracellular to periplasm)
   Molybdate [extracellular space] <=> Molybdate [periplasm]
   Genes: phoE or ompF or ompN or ompC

144. Nickel transport via diffusion (extracellular to periplasm)
   Nickel [extracellular space] <=> Nickel [periplasm]
   Genes: phoE or ompF or ompN or ompC

145. Nicotinic acid transport via diffusion (extracellular to periplasm)
   Nicotinate [extracellular space] <=> Nicotinate [periplasm]
   Genes: phoE or ompF or ompN or ompC

146. Ammonia transport via diffusion (extracellular to periplasm)
   Ammonium [extracellular space] <=> Ammonium [periplasm]
   Genes: ompN or ompC or phoE or ompF

147. Hydrogen peroxide transport via diffusion (external)
   Hydrogen peroxide [extracellular space] <=> Hydrogen peroxide [periplasm]
   Genes: phoE or ompF or ompN or ompC

148. Adenine transport via diffusion (extracellular to periplasm)
   Adenine [extracellular space] <=> Adenine [periplasm]
   Genes: phoE or ompF or ompN or ompC

149. Arsenite transport via diffusion (extracellular to periplasm)
   Arsenite [extracellular space] <=> Arsenite [periplasm]
   Genes: phoE or ompF or ompN or ompC

150. Agmatine transport via diffusion (extracellular to periplasm)
   Agmatine [extracellular space] <=> Agmatine [periplasm]
   Genes: phoE or ompF or ompN or ompC

151. L-alanine transport via diffusion (extracellular to periplasm)
   L-Alanine [extracellular space] <=> L-Alanine [periplasm]
   Genes: phoE or ompN or ompC or ompF

152. Beta-alanine transport via diffusion (extracellular to periplasm)
   Beta-Alanine [extracellular space] <=> Beta-Alanine [periplasm]
   Genes: phoE or ompF or ompN or ompC

153. D-Alanine transport via diffusion (extracellular to periplasm)
   D-Alanine [extracellular space] <=> D-Alanine [periplasm]
   Genes: phoE or ompF or ompN or ompC

154. 2-O-alpha-mannosyl-D-glycerate transport via diffusion (extracellular to periplasm)
   2(alpha-D-Mannosyl)-D-glycerate [extracellular space] <=> 2(alpha-D-Mannosyl)-D-glycerate [periplasm]
   Genes: phoE or ompF or ompN or ompC

155. AMP transport via diffusion (extracellular to periplasm)
   AMP [extracellular space] <=> AMP [periplasm]
   Genes: ompC or phoE or ompF or ompN

156. D-fructuronate transport via diffusion (extracellular)
   D-Fructuronate [extracellular space] <=> D-Fructuronate [periplasm]
   Genes: phoE or ompF or ompN or ompC

157. L-arabinose transport via diffusion (extracellular to periplasm)
   L-Arabinose [extracellular space] <=> L-Arabinose [periplasm]
   Genes: phoE or ompF or ompN or ompC

158. L-arginine transport via diffusion (extracellular to periplasm)
   L-Arginine [extracellular space] <=> L-Arginine [periplasm]
   Genes: phoE or ompF or ompN or ompC

159. L-ascorbate transport via diffusion (extracellular to periplasm)
   L-Ascorbate [extracellular space] <=> L-Ascorbate [periplasm]
   Genes: phoE or ompF or ompN or ompC

160. D-glycerate transport via diffusion (extracellular to periplasm)
   (R)-Glycerate [extracellular space] <=> (R)-Glycerate [periplasm]
   Genes: phoE or ompF or ompN or ompC

161. Butyrate transport via diffusion (extracellular to periplasm)
   Butyrate (n-C4:0) [extracellular space] <=> Butyrate (n-C4:0) [periplasm]
   Genes: phoE or ompF or ompN or ompC

162. Choline transport via diffusion (extracellular to periplasm)
   Choline [extracellular space] <=> Choline [periplasm]
   Genes: phoE or ompF or ompN or ompC

163. S-methyl-L-methionine transport via diffusion (extracellular to periplasm)
   S-Methyl-L-methionine [extracellular space] <=> S-Methyl-L-methionine [periplasm]
   Genes: phoE or ompF or ompN or ompC

164. Iron (III) transport via diffusion (extracellular to periplasm)
   Iron (Fe3+) [extracellular space] <=> Iron (Fe3+) [periplasm]
   Genes: phoE or ompF or ompN or ompC

165. Magnesium (Mg+2) transport via diffusion (extracellular to periplasm)
   Magnesium [extracellular space] <=> Magnesium [periplasm]
   Genes: phoE or ompF or ompN or ompC

166. Zinc (Zn+2) transport via diffusion (extracellular to periplasm)
   Zinc [extracellular space] <=> Zinc [periplasm]
   Genes: phoE or ompF or ompN or ompC

167. Cadmium (Cd+2) transport via diffusion (extracellular to periplasm)
   Cadmium [extracellular space] <=> Cadmium [periplasm]
   Genes: phoE or ompF or ompN or ompC

168. CO2 transport via diffusion (extracellular to periplasm)
   CO2 [extracellular space] <=> CO2 [periplasm]
   Genes: phoE or ompF or ompN or ompC

169. L-carnitine transport via diffusion (extracellular to periplasm)
   L-Carnitine [extracellular space] <=> L-Carnitine [periplasm]
   Genes: phoE or ompF or ompN or ompC

170. Cobalt (Co+2) transport via diffusion (extracellular to periplasm)
   Co2+ [extracellular space] <=> Co2+ [periplasm]
   Genes: phoE or ompF or ompN or ompC

171. Deoxyinosine transport via diffusion (extracellular to periplasm)
   Deoxyinosine [extracellular space] <=> Deoxyinosine [periplasm]
   Genes: phoE or ompF or ompN or ompC

172. DIMP transport via diffusion (extracellular to periplasm)
   DIMP C10H12N4O7P [extracellular space] <=> DIMP C10H12N4O7P [periplasm]
   Genes: phoE or ompF or ompN or ompC

173. Dimethyl sulfide transport via diffusion (extracellular to periplasm)
   Dimethyl sulfide [extracellular space] <=> Dimethyl sulfide [periplasm]
   Genes: phoE or ompF or ompN or ompC

174. Cytosine transport via diffusion (extracellular to periplasm)
   Cytosine [extracellular space] <=> Cytosine [periplasm]
   Genes: phoE or ompF or ompN or ompC

175. Cyanate transport via diffusion (extracellular to periplasm)
   Cyanate [extracellular space] <=> Cyanate [periplasm]
   Genes: ompC or phoE or ompF or ompN

176. Mercury (Hg+2) transport via diffusion (extracellular to periplasm)
   Mercury charged 2 [extracellular space] <=> Mercury charged 2 [periplasm]
   Genes: phoE or ompF or ompN or ompC

177. Xanthosine transport via diffusion (extracellular to periplasm)
   Xanthosine [extracellular space] <=> Xanthosine [periplasm]
   Genes: phoE or ompF or ompN or ompC

178. L-cysteine transport via diffusion (extracellular to periplasm)
   L-Cysteine [extracellular space] <=> L-Cysteine [periplasm]
   Genes: phoE or ompF or ompN or ompC

179. Cytidine transport via diffusion (extracellular to periplasm)
   Cytidine [extracellular space] <=> Cytidine [periplasm]
   Genes: phoE or ompF or ompN or ompC

180. LalaDgluMdapDala (pentapeptide) transport via diffusion (extracellular to periplasm)
   L-alanine-D-glutamate-meso-2,6-diaminoheptanedioate-D-alanine [extracellular space] <=> L-alanine-D-glutamate-meso-2,6-diaminoheptanedioate-D-alanine [periplasm]
   Genes: phoE or ompF or ompN or ompC

181. Dihydroxyacetone transport via diffusion (extracellular to periplasm)
   Dihydroxyacetone [extracellular space] <=> Dihydroxyacetone [periplasm]
   Genes: phoE or ompF or ompN or ompC

182. Ethanol transport via diffusion (extracellular to periplasm)
   Ethanol [extracellular space] <=> Ethanol [periplasm]
   Genes: phoE or ompF or ompN or ompC

183. Decanoate transport via diffusion (extracellular to periplasm)
   Decanoate (n-C10:0) [extracellular space] <=> Decanoate (n-C10:0) [periplasm]
   Genes: phoE or ompF or ompN or ompC

184. Acetoacetate transport via diffusion (extracellular to periplasm)
   Acetoacetate [extracellular space] <=> Acetoacetate [periplasm]
   Genes: phoE or ompF or ompN or ompC

185. Deoxyguanosine transport via diffusion (extracellular to periplasm)
   Deoxyguanosine [extracellular space] <=> Deoxyguanosine [periplasm]
   Genes: phoE or ompF or ompN or ompC

186. H2s transport via diffusion (extracellular to periplasm)
   Hydrogen sulfide [extracellular space] <=> Hydrogen sulfide [periplasm]
   Genes: ompN or ompC or phoE or ompF

187. Tyramine transport via diffusion (extracellular to periplasm)
   Tyramine [extracellular space] <=> Tyramine [periplasm]
   Genes: phoE or ompF or ompN or ompC

188. CMP transport via diffusion (extracellular to periplasm)
   CMP [extracellular space] <=> CMP [periplasm]
   Genes: phoE or ompF or ompN or ompC

189. DUMP transport via diffusion (extracellular to periplasm)
   DUMP [extracellular space] <=> DUMP [periplasm]
   Genes: phoE or ompF or ompN or ompC

190. XMP transport via diffusion (extracellular to periplasm)
   Xanthosine 5'-phosphate [extracellular space] <=> Xanthosine 5'-phosphate [periplasm]
   Genes: phoE or ompF or ompN or ompC

191. LalaDgluMdap (tripeptide) transport via diffusion (extracellular to periplasm)
   L-alanine-D-glutamate-meso-2,6-diaminoheptanedioate [extracellular space] <=> L-alanine-D-glutamate-meso-2,6-diaminoheptanedioate [periplasm]
   Genes: phoE or ompF or ompN or ompC

192. GlcNAc-anhMurNAc transport via diffusion (extracellular to periplasm)
   N-Acetyl-D-glucosamine(anhydrous)N-Acetylmuramic acid [extracellular space] <=> N-Acetyl-D-glucosamine(anhydrous)N-Acetylmuramic acid [periplasm]
   Genes: phoE or ompF or ompN or ompC

193. Formaldehyde transport via diffusion (extracellular to periplasm)
   Formaldehyde [extracellular space] <=> Formaldehyde [periplasm]
   Genes: phoE or ompF or ompN or ompC

194. Copper (Cu+2) transport via diffusion (extracellular to periplasm)
   Copper [extracellular space] <=> Copper [periplasm]
   Genes: ompN or ompC or phoE or ompF

195. Chloride (Cl-1) transport via diffusion (extracellular to periplasm)
   Chloride [extracellular space] <=> Chloride [periplasm]
   Genes: phoE or ompF or ompN or ompC

196. D-cysteine transport via diffusion (extracellular to periplasm)
   D-Cysteine [extracellular space] <=> D-Cysteine [periplasm]
   Genes: phoE or ompF or ompN or ompC

197. GMP transport via diffusion (extracellular to periplasm)
   GMP [extracellular space] <=> GMP [periplasm]
   Genes: ompC or phoE or ompF or ompN

198. IMP transport via diffusion (extracellular to periplasm)
   IMP [extracellular space] <=> IMP [periplasm]
   Genes: phoE or ompF or ompN or ompC

199. Glycero-3-phospho-1-inositol transport via diffusion (extracellular to periplasm)
   Sn-Glycero-3-phospho-1-inositol [extracellular space] <=> Sn-Glycero-3-phospho-1-inositol [periplasm]
   Genes: phoE or ompF or ompN or ompC

200. Glycerophoglycerol transport via diffusion (extracellular to periplasm)
   Glycerophosphoglycerol [extracellular space] <=> Glycerophosphoglycerol [periplasm]
   Genes: phoE or ompF or ompN or ompC

201. Glycero-3-phosphoethanolamine transport via diffusion (extracellular to periplasm)
   Sn-Glycero-3-phosphoethanolamine [extracellular space] <=> Sn-Glycero-3-phosphoethanolamine [periplasm]
   Genes: ompF or ompN or ompC or phoE

202. Glycero-3-phosphocholine transport via diffusion (extracellular to periplasm)
   Sn-Glycero-3-phosphocholine [extracellular space] <=> Sn-Glycero-3-phosphocholine [periplasm]
   Genes: phoE or ompF or ompN or ompC

203. UMP transport via diffusion (extracellular to periplasm)
   UMP [extracellular space] <=> UMP [periplasm]
   Genes: ompF or ompN or ompC or phoE

204. D-glucose 1-phosphate transport via diffusion
   D-Glucose 1-phosphate [extracellular space] <=> D-Glucose 1-phosphate [periplasm]
   Genes: phoE or ompF or ompN or ompC

205. Shikimate transport via diffusion (extracellular to periplasm)
   Shikimate [extracellular space] <=> Shikimate [periplasm]
   Genes: phoE or ompF or ompN or ompC

206. Manganese (Mn+2) transport via diffusion (extracellular to periplasm)
   Manganese [extracellular space] <=> Manganese [periplasm]
   Genes: phoE or ompF or ompN or ompC

207. D-galactose 1-phosphate transport via diffusion (extracellular to periplasm)
   Alpha-D-Galactose 1-phosphate [extracellular space] <=> Alpha-D-Galactose 1-phosphate [periplasm]
   Genes: phoE or ompF or ompN or ompC

208. Superoxide anion transport via diffusion (extracellular to periplasm)
   Superoxide anion [extracellular space] <=> Superoxide anion [periplasm]
   Genes: ompN or ompC or phoE or ompF

209. L-homoserine transport via diffusion (extracellular to periplasm)
   L-Homoserine [extracellular space] <=> L-Homoserine [periplasm]
   Genes: phoE or ompF or ompN or ompC

210. SO2 transport via diffusion (extracellular to periplasm)
   Sulfur dioxide [extracellular space] <=> Sulfur dioxide [periplasm]
   Genes: phoE or ompF or ompN or ompC

211. DAMP transport via diffusion (extracellular to periplasm)
   DAMP [extracellular space] <=> DAMP [periplasm]
   Genes: phoE or ompF or ompN or ompC

212. DCMP transport via diffusion (extracellular to periplasm)
   DCMP [extracellular space] <=> DCMP [periplasm]
   Genes: phoE or ompF or ompN or ompC

213. DGMP transport via diffusion (extracellular to periplasm)
   DGMP [extracellular space] <=> DGMP [periplasm]
   Genes: phoE or ompF or ompN or ompC

214. DTMP transport via diffusion (extracellular to periplasm)
   DTMP [extracellular space] <=> DTMP [periplasm]
   Genes: phoE or ompF or ompN or ompC

215. O-Acetyl-L-serine transport via diffusion (extracellular to periplasm)
   O-Acetyl-L-serine [extracellular space] <=> O-Acetyl-L-serine [periplasm]
   Genes: ompN or ompC or phoE or ompF

216. D-alanyl-D-alanine (DalaDala) transport via diffusion (extracellular to periplasm)
   D-Alanyl-D-alanine [extracellular space] <=> D-Alanyl-D-alanine [periplasm]
   Genes: phoE or ompF or ompN or ompC

217. Malate transport via diffusion (extracellular to periplasm)
   L-Malate [extracellular space] <=> L-Malate [periplasm]
   Genes: phoE or ompF or ompN or ompC

218. Nitrate transport via diffusion (extracellular to periplasm)
   Nitrate [extracellular space] <=> Nitrate [periplasm]
   Genes: ompN or phoE or ompF or ompC

219. Ribose transport via diffusion (extracellular to periplasm)
   D-Ribose [extracellular space] <=> D-Ribose [periplasm]
   Genes: phoE or ompF or ompN or ompC

220. Thiamine transport via diffusion (extracellular to periplasm)
   Thiamin [extracellular space] <=> Thiamin [periplasm]
   Genes: phoE or ompF or ompN or ompC

221. L-xylulose transport via diffusion (extracellular to periplasm)
   L-Xylulose [extracellular space] <=> L-Xylulose [periplasm]
   Genes: phoE or ompF or ompN or ompC

222. Allose transport via diffusion (extracellular to periplasm)
   D-Allose [extracellular space] <=> D-Allose [periplasm]
   Genes: ompF or phoE or ompN or ompC

223. Dihydroxyphenylacetaldehyde transport via diffusion (extracellular to periplasm)
   3,4-Dihydroxyphenylacetaldehyde [extracellular space] <=> 3,4-Dihydroxyphenylacetaldehyde [periplasm]
   Genes: phoE or ompF or ompN or ompC

224. L-proline transport via diffusion (extracellular to periplasm)
   L-Proline [extracellular space] <=> L-Proline [periplasm]
   Genes: ompN or ompC or phoE or ompF

225. 2,3-diaminopropionate transport via diffusion
   2,3-diaminopropionate [extracellular space] <=> 2,3-diaminopropionate [periplasm]
   Genes: phoE or ompF or ompN or ompC

226. Guanosine transport via diffusion (extracellular to periplasm)
   Guanosine [extracellular space] <=> Guanosine [periplasm]
   Genes: phoE or ompF or ompN or ompC

227. D-sorbitol transport via diffusion (extracellular to periplasm)
   D-Sorbitol [extracellular space] <=> D-Sorbitol [periplasm]
   Genes: phoE or ompF or ompN or ompC

228. Formate transport via diffusion (extracellular to periplasm)
   Formate [extracellular space] <=> Formate [periplasm]
   Genes: phoE or ompF or ompN or ompC

229. Alpha-ketoglutarate transport via diffusion (extracellular to periplasm)
   2-Oxoglutarate [extracellular space] <=> 2-Oxoglutarate [periplasm]
   Genes: phoE or ompF or ompN or ompC

230. Allantoin transport via diffusion (extracellular to periplasm)
   Allantoin [extracellular space] <=> Allantoin [periplasm]
   Genes: phoE or ompF or ompN or ompC

231. L-asparagine transport via diffusion (extracellular to periplasm)
   L-Asparagine [extracellular space] <=> L-Asparagine [periplasm]
   Genes: phoE or ompF or ompN or ompC

232. Propanal transport via diffusion (extracellular to periplasm)
   Propanal [extracellular space] <=> Propanal [periplasm]
   Genes: phoE or ompF or ompN or ompC

233. Calcium (Ca+2) transport via diffusion (extracellular to periplasm), EC 3.6.3.8
   Calcium [extracellular space] <=> Calcium [periplasm]
   Genes: phoE or ompF or ompN or ompC

234. Copper (Cu+1) transport via diffusion (extracellular to periplasm)
   Cu+ [extracellular space] <=> Cu+ [periplasm]
   Genes: phoE or ompF or ompN or ompC

235. (R)-Propane-1,2-diol transport via diffusion (extracellular to periplasm)
   (R)-Propane-1,2-diol [extracellular space] <=> (R)-Propane-1,2-diol [periplasm]
   Genes: phoE or ompF or ompN or ompC

236. L-Prolinylglycine transport via diffusion (extracellular to periplasm)
   L-Prolinylglycine [extracellular space] <=> L-Prolinylglycine [periplasm]
   Genes: phoE or ompF or ompN or ompC

237. Fructose 6-phosphate transport via diffusion (extracellular to periplasm)
   D-Fructose 6-phosphate [extracellular space] <=> D-Fructose 6-phosphate [periplasm]
   Genes: phoE or ompF or ompN or ompC

238. D-glucosamine 6-phosphate transport via diffusion (extracellular to periplasm)
   D-Glucosamine 6-phosphate [extracellular space] <=> D-Glucosamine 6-phosphate [periplasm]
   Genes: phoE or ompF or ompN or ompC

239. L-Cysteinylglycine transport via diffusion (extracellular to periplasm)
   Cys Gly [extracellular space] <=> Cys Gly [periplasm]
   Genes: phoE or ompF or ompN or ompC

240. Glutathione (ox) transport via diffusion (extracellular to periplasm)
   Oxidized glutathione [extracellular space] <=> Oxidized glutathione [periplasm]
   Genes: phoE or ompF or ompN or ompC

241. Glutathione transport via diffusion (extracellular to periplasm)
   Reduced glutathione [extracellular space] <=> Reduced glutathione [periplasm]
   Genes: phoE or ompF or ompN or ompC

242. L-galactonate transport via diffusion (extracellular to periplasm)
   L-Galactonate [extracellular space] <=> L-Galactonate [periplasm]
   Genes: ompC or ompN or ompF or phoE

243. D-Malate transport via diffusion (extracellular to periplasm)
   D-Malate [extracellular space] <=> D-Malate [periplasm]
   Genes: ompN or ompC or phoE or ompF

244. Orotate transport via diffusion (extracellular to periplasm)
   Orotate [extracellular space] <=> Orotate [periplasm]
   Genes: ompN or ompF or ompC or phoE

245. 5-Dehydro-D-gluconate transport via diffusion (extracellular to periplasm)
   5-Dehydro-D-gluconate [extracellular space] <=> 5-Dehydro-D-gluconate [periplasm]
   Genes: ompN or phoE or ompF or ompC

246. Tungstate transport via diffusion (extracellular to periplasm)
   Tungstate [extracellular space] <=> Tungstate [periplasm]
   Genes: ompF or ompC or ompN or phoE

247. 5-Methylthio-D-ribose transport via proton diffusion (extracellular to periplasm)
   5-Methylthio-D-ribose [extracellular space] <=> 5-Methylthio-D-ribose [periplasm]
   Genes: ompN or ompF or ompC or phoE

248. Propionate transport via diffusion
   Propionate (n-C3:0) [extracellular space] <=> Propionate (n-C3:0) [periplasm]
   Genes: phoE or ompN or ompF or ompC

249. Psicoselysine transporter via diffusion (extracellular)
   Psicoselysine [extracellular space] <=> Psicoselysine [periplasm]
   Genes: ompF or ompC or ompN or phoE

250. Thymine transport via diffusion (extracellular to periplasm)
   Thymine [extracellular space] <=> Thymine [periplasm]
   Genes: phoE or ompN or ompC or ompF

251. L-alanyl-D-glutamate transport via diffusion (extracellular to periplasm)
   L-alanine-D-glutamate [extracellular space] <=> L-alanine-D-glutamate [periplasm]
   Genes: ompC or ompN or phoE or ompF

252. 3-hydroxypropionate transport via diffusion (extracellular to periplasm)
   3-Hydroxypropanoate [extracellular space] <=> 3-Hydroxypropanoate [periplasm]
   Genes: ompN or ompF or ompC or phoE

253. Minocycline transport via diffusion (extracellular to periplasm)
   Minocycline [extracellular space] <=> Minocycline [periplasm]
   Genes: ompN or phoE or ompF or ompC

254. Doxorubicin transport via diffusion (extracellular to periplasm)
   Doxorubicin [extracellular space] <=> Doxorubicin [periplasm]
   Genes: ompF or ompC or ompN or phoE

255. Selenate transport via diffusion (extracellular to periplasm)
   Selenate [extracellular space] <=> Selenate [periplasm]
   Genes: ompN or ompF or ompC or phoE

256. Methanol transport via diffusion (extracellular to periplasm)
   Methanol [extracellular space] <=> Methanol [periplasm]
   Genes: ompF or ompN or ompC or phoE

257. Tetracycline transport via diffusion (extracellular to periplasm)
   Tetracycline [extracellular space] <=> Tetracycline [periplasm]
   Genes: ompF or phoE or ompN or ompC

258. Chloramphenicol transport via diffusion (extracellular to periplasm)
   Chloramphenicol [extracellular space] <=> Chloramphenicol [periplasm]
   Genes: ompC or ompF or ompN or phoE

259. L-alanyl-L-glutamate transport via diffusion (extracellular to periplasm)
   L-alanine-L-glutamate [extracellular space] <=> L-alanine-L-glutamate [periplasm]
   Genes: ompN or phoE or ompF or ompC

260. Selenite transport via diffusion (extracellular to periplasm)
   Selenite [extracellular space] <=> Selenite [periplasm]
   Genes: ompN or ompF or ompC or phoE

261. D-tartrate transport via diffusion (extracellular to periplasm)
   D-tartrate [extracellular space] <=> D-tartrate [periplasm]
   Genes: ompN or ompC or phoE or ompF

262. Biotin transport via diffusion (extracellular to periplasm)
   Biotin [extracellular space] <=> Biotin [periplasm]
   Genes: ompC or ompN or phoE or ompF

263. Arbutin transport via diffusion (extracellular to periplasm)
   Arbutin [extracellular space] => Arbutin [periplasm]
   Genes: ompC or ompF or ompN or phoE

264. Pyridoxal transport via diffusion (extracellular)
   Pyridoxal [extracellular space] <=> Pyridoxal [periplasm]
   Genes: ompC or ompF or ompN or phoE

265. Pyridoxine transport via diffusion (extracellular)
   Pyridoxine [extracellular space] <=> Pyridoxine [periplasm]
   Genes: ompC or ompF or ompN or phoE

266. D-xylonate transport via diffusion (extracellular)
   D-Xylonate [extracellular space] <=> D-Xylonate [periplasm]
   Genes: ompN or ompF or ompC

267. Pyridoxamine transport via diffusion (extracellular)
   Pyridoxamine [extracellular space] <=> Pyridoxamine [periplasm]
   Genes: ompC or ompF or ompN or phoE

268. Pseudouridine transport via diffusion (extracellular to periplasm)
   Pseudouridine [extracellular space] <=> Pseudouridine [periplasm]
   Genes: ompF or ompN or ompC or phoE

269. Chitobiose transport via diffusion (extracellular to periplasm)
   N,N'-diacetylchitobiose [extracellular space] <=> N,N'-diacetylchitobiose [periplasm]
   Genes: ompC or ompF or ompN or phoE or chiP

270. D-carnitine transport via diffusion (extracellular to periplasm)
   D-Carnitine [extracellular space] <=> D-Carnitine [periplasm]
   Genes: ompN or ompC or phoE or ompF

271. Cellobiose transport transport via diffusion extracellular to periplasm
   Cellobiose [extracellular space] <=> Cellobiose [periplasm]
   Genes: phoE or ompN or ompF or ompC

272. Uric acid transport
   Urate [extracellular space] <=> Urate [periplasm]
   Genes: ompC or phoE or ompF or ompN

273. Fluoride transport via diffusion
   Fluoride [periplasm] <=> Fluoride [extracellular space]
   Genes: phoE or ompF or ompC or ompN

274. L cystine transport via diffusion extracellular to periplasm
   L Cystine [extracellular space] <=> L Cystine [periplasm]
   Genes: ompF or phoE or ompN or ompC

275. Fusidic acid transport via diffusion (extracellular to periplasm)
   Fusidic acid [extracellular space] <=> Fusidic acid [periplasm]
   Genes: ompC or ompF or ompN or phoE

276. Quinate transport via diffusion (extracellular to periplasm)
   Quinate [extracellular space] <=> Quinate [periplasm]
   Genes: ompC or ompN or phoE or ompF

Subsystem: Transport, Outer Membrane Porin